1196169.3 (emmamglass/PATHGENN): Limonene and pinene degradation
Organism: Listeria monocytogenes serotype 1/2a str. 10-0933
6 reactions and 5 genes.
The model file names no subsystems; reactions are grouped by the subsystem or pathway that their identifiers have in BiGG, VMH, KEGG or MetaCyc, so a group may be only a fragment of its pathway.
Gene identifiers with a prefix, such as dsu:Dsui_1821, appear to be sequence matches in KEGG and can belong to other species.

1. 4-isopropenyl-7-methyloxepan-2-one lactonohydrolase (rxn14136_c), EC 3.1.1.83
   (4S,7R)-4-Isopropenyl-7-methyl-2-oxo-oxepanone + H2O -> (3S)-6-Hydroxy-3-isopropenyl-heptanoate + H+  (cytosol)
   Genes: dsu:Dsui_1821 or brc:BCCGELA001_30945 or lmoi:VV02_16325

2. Perillyl-alcohol:NAD+ oxidoreductase (rxn02772_c), EC 1.1.1.144
   Perillyl alcohol + NAD <-> Perillaldehyde + NADH + H+  (cytosol)
   Genes: ag:AAC25032

3. limonene,NADPH:oxygen oxidoreductase (rxn16230_c), EC 1.14.13.107
   (+)-Limonene + NADPH + O2 + H+ -> Limonene oxide + H2O + NADP  (cytosol)
   Genes: thaa:CFI11_01855

4. (S)-limonene,NADH:oxygen oxidoreductase (rxn16222_c), EC 1.14.13.107
   NADH + O2 + H+ + Limonene -> (4S)-Limonene-1,2-epoxide + H2O + NAD  (cytosol)
   Genes: thaa:CFI11_01855

5. Limonene 1,2-Monooxygenase (rxn04264_c), EC 1.14.13.107
   NADH + O2 + H+ + (+)-Limonene -> H2O + NAD + Limonene oxide  (cytosol)
   Genes: thaa:CFI11_01855

6. (S)-limonene,NADPH:oxygen oxidoreductase (rxn16226_c), EC 1.14.13.107
   NADPH + O2 + H+ + Limonene -> H2O + NADP + (4S)-Limonene-1,2-epoxide  (cytosol)
   Genes: thaa:CFI11_01855

Genes: dsu:Dsui_1821, brc:BCCGELA001_30945, lmoi:VV02_16325, ag:AAC25032, thaa:CFI11_01855